One subsystem of Path2Models BMID000000140752, a genome-scale metabolic model of Streptococcus infantarius (strain CJ18): 16 reactions and 11 genes.
The model assigns no subsystems; reactions are grouped by the KEGG pathway of their KEGG reaction, so a group may be only a fragment of its pathway. Arrows are two-way because the pipeline did not curate directions.

1. D-fructose-1,6-bisphosphate D-glyceraldehyde-3-phosphate-lyase (glycerone-phosphate-forming), EC 4.1.2.13
   D-fructofuranose 1,6-bisphosphate(4-) ⇌ D-glyceraldehyde 3-phosphate + glycerone phosphate  (intracellular)
   Genes: Sinf_0283

2. D-glyceraldehyde-3-phosphate:NAD+ oxidoreductase (phosphorylating), EC 1.2.1.12, 1.2.1.13, 1.2.1.59
   H(+) + NADH(2-) + 3-phosphonato-D-glyceroyl phosphate(4-) ⇌ D-glyceraldehyde 3-phosphate + NAD(+) + phosphate  (intracellular)
   Genes: Sinf_1704

3. D-glyceraldehyde-3-phosphate aldose-ketose-isomerase, EC 5.3.1.1
   glycerone phosphate ⇌ D-glyceraldehyde 3-phosphate  (intracellular)
   Genes: Sinf_1331

4. Sedoheptulose-7-phosphate:D-glyceraldehyde-3-phosphate glycolaldehyde transferase, EC 2.2.1.1
   sedoheptulose 7-phosphate(2-) + D-glyceraldehyde 3-phosphate ⇌ D-xylulose 5-phosphate(2-) + D-ribose 5-phosphate  (intracellular)
   Genes: Sinf_0371

5. D-ribose-5-phosphate aldose-ketose-isomerase, EC 5.3.1.20, 5.3.1.6
   D-ribulose 5-phosphate(2-) ⇌ D-ribose 5-phosphate  (intracellular)
   Genes: Sinf_0703

6. D-Ribulose-5-phosphate 3-epimerase, EC 5.1.3.1
   D-xylulose 5-phosphate(2-) ⇌ D-ribulose 5-phosphate(2-)  (intracellular)
   Genes: Sinf_1713

7. D-Fructose 6-phosphate:D-glyceraldehyde-3-phosphate glycolaldehyde transferase, EC 2.2.1.1
   D-xylulose 5-phosphate(2-) + D-erythrose 4-phosphate(2-) ⇌ D-glyceraldehyde 3-phosphate + beta-D-fructofuranose 6-phosphate(2-)  (intracellular)
   Genes: Sinf_0371

8. D-glyceraldehyde-3-phosphate:NADP+ oxidoreductase (phosphorylating), EC 1.2.1.13, 1.2.1.59
   H(+) + 3-phosphonato-D-glyceroyl phosphate(4-) + NADPH ⇌ NADP(+) + D-glyceraldehyde 3-phosphate + phosphate  (intracellular)
   Genes: Sinf_1704

9. D-Fructose-1,6-bisphosphate 1-phosphohydrolase, EC 3.1.3.11
   H2O + D-fructofuranose 1,6-bisphosphate(4-) ⇌ beta-D-fructofuranose 6-phosphate(2-) + phosphate  (intracellular)
   Genes: Sinf_0754

10. (S)-malate:NAD+ oxidoreductase (decarboxylating), EC 1.1.1.38, 1.1.1.39, 1.1.1.40, 4.1.1.3
   NAD(+) + (S)-malate ⇌ NADH(2-) + CO(2) + pyruvate  (intracellular)
   Genes: Sinf_1751

11. phosphate:oxaloacetate carboxy-lyase (adding phosphate;phosphoenolpyruvate-forming), EC 4.1.1.31
   H(+) + oxaloacetate + phosphate ⇌ CO(2) + H2O + phosphoenolpyruvate  (intracellular)
   Genes: Sinf_1334

12. ATP:oxaloacetate carboxy-lyase (transphosphorylating;phosphoenolpyruvate-forming), EC 4.1.1.49
   CO(2) + ADP + phosphoenolpyruvate ⇌ ATP + oxaloacetate  (intracellular)
   Genes: Sinf_1334

13. L-Aspartate:2-oxoglutarate aminotransferase, EC 2.6.1.1
   oxaloacetate + L-glutamate ⇌ 2-oxoglutarate + L-aspartate(1-)  (intracellular)
   Genes: Sinf_1602

14. L-Alanine:2-oxoglutarate aminotransferase, EC 2.6.1.2
   pyruvate + L-glutamate ⇌ 2-oxoglutarate + L-alanine zwitterion  (intracellular)
   Genes: Sinf_1602

15. Sedoheptulose 1,7-bisphosphate D-glyceraldehyde-3-phosphate-lyase, EC 4.1.2.-, 4.1.2.13
   D-erythrose 4-phosphate(2-) + glycerone phosphate ⇌ sedoheptulose 1,7-bisphosphate(4-)  (intracellular)
   Genes: Sinf_0283

16. ATP:3-phospho-D-glycerate 1-phosphotransferase, EC 2.7.2.3
   3-phosphonato-D-glyceroyl phosphate(4-) + ADP ⇌ 3-phospho-D-glycerate + ATP  (intracellular)
   Genes: Sinf_1703

Subsystem: Carbon fixation in photosynthetic organisms